Pathway: Polyketide sugar unit biosynthesis - Arthrobacter sp. PAMC25284
KEGG pathway artc00523
Organism: Arthrobacter sp. PAMC25284 (Prokaryotes > Bacteria > Actinomycetota > Arthrobacter)
The steps and any description are KEGG's general ones. This genome's genes are matched to them by orthology.
Only part of this genome's gene assignments is listed here.
Class: Metabolism > Metabolism of terpenoids and polyketides

## Reactions
- D-Glucose 1-phosphate => dTDP-glucose. dTTP + D-Glucose 1-phosphate <=> Diphosphate + dTDP-glucose (R02328, EC 2.7.7.24). Catalysed by glucose-1-phosphate thymidylyltransferase: rfbA (KY499_16940).
- dTDP-6-deoxy-beta-L-talose <=> dTDP-L-rhamnose (R10279, EC 5.1.3.25). Catalysed by dTDP-L-rhamnose 4-epimerase: KY499_03070.

## Modules complete in this genome
- dTDP-L-Rha biosynthesis, Glc-1P => dTDP-L-Rha (M00793)
